Carbon fixation in photosynthetic organisms in Lentilactobacillus rapi DSM 19907 = JCM 15042
Subsystem of Lactobacillus rapi DSM 19907 = JCM 15042 (Tjmoutinho/Lactobacillus), a genome-scale metabolic model of Lentilactobacillus rapi DSM 19907 = JCM 15042. It holds 3 reactions and 4 genes.
The model file names no subsystems; reactions are grouped by the subsystem or pathway that their identifiers have in BiGG, VMH, KEGG or MetaCyc, so a group may be only a fragment of its pathway.

reaction | equation | compartment | EC | gene rule | PMID
Sedoheptulose 1,7-bisphosphate 1-phosphohydrolase | H2O + Sedoheptulose 1,7-bisphosphate -> Phosphate + Sedoheptulose7-phosphate | cytosol | 3.1.3.11, 3.1.3.37 | 1423795_._5_._peg_._2127 | -
D-fructose-6-phosphate D-erythrose-4-phosphate-lyase (adding phosphate; acetyl-phosphate-forming) | Phosphate + D-fructose-6-phosphate -> H2O + Acetylphosphate + D-Erythrose4-phosphate | cytosol | 4.1.2.22 | 1423795_._5_._peg_._1334 or 1423795_._5_._peg_._1968 | -
D-Fructose 6-phosphate:D-glyceraldehyde-3-phosphate glycolaldehyde transferase | D-fructose-6-phosphate + Glyceraldehyde3-phosphate <-> D-Xylulose5-phosphate + D-Erythrose4-phosphate | cytosol | 2.2.1.1 | 1423795_._5_._peg_._1703 | -